One subsystem of AGORA2 Escherichia coli 4 0522, a genome-scale metabolic model of Escherichia coli 4 0522, version 2.01: 33 reactions and 52 genes.

1. Alditol:NADP+ 1-oxidoreductase
   Glycitol + NADP+ <=> Aldose + H+ + NADPH  (cytosol)
   Genes: WP_001058807.1

2. Alditol:NAD+ 1-oxidoreductase
   Glycitol + NAD+ <=> Aldose + H+ + NADH  (cytosol)
   Genes: WP_001058807.1

3. alpha-D-Glucose:NADP+ 1-oxidoreductase
   NADP+ + D-glucitol <=> D-glucose + H+ + NADPH  (cytosol)
   Genes: WP_001058807.1

4. xylose isomerase, EC 5.3.1.5
   D-glucose <=> D-Fructose  (cytosol)
   Genes: (WP_001149576.1 or EC40522_RS00295) or (WP_000790010.1 or EC40522_RS02770)

5. D-Fructose 2-phosphate phosphatase
   beta-D-Fructose 2-phosphate + H2O <=> D-Fructose + H+ + phosphate  (cytosol)
   Genes: WP_001344715.1

6. Hexokinase (D-Fructose:ATP), EC 2.7.1.1, 2.7.1.4
   ATP + D-Fructose => ADP + D-Fructose 6-phosphate + H+  (cytosol)

7. ADP:D-fructose-6-phosphate 1-phosphotransferase
   ADP + D-Fructose 6-phosphate <=> AMP + D-Fructose 1,6-bisphosphate + H+  (cytosol)
   Genes: WP_000621651.1 or WP_001300603.1 or EC40522_RS01345

8. mannitol-1-phosphate 5-dehydrogenase, EC 1.1.1.17
   D-Mannitol 1-phosphate + NAD+ <=> D-Fructose 6-phosphate + H+ + NADH  (cytosol)
   Genes: (WP_071524575.1 or WP_000645424.1 or EC40522_RS00470) or (WP_071524575.1 or EC40522_RS00470 or WP_000645424.1)

9. Mannose-6-Phosphate Isomerase, EC 5.3.1.8
   D-Mannose 6-phosphate <=> D-Fructose 6-phosphate  (cytosol)
   Genes: WP_001170683.1 or EC40522_RS11815 or EC40522_RS19945

10. sorbitol-6-phosphate dehydrogenase, EC 1.1.1.140
   NAD+ + D-Sorbitol 6-phosphate <=> D-Fructose 6-phosphate + H+ + NADH  (cytosol)
   Genes: (EC40522_RS02730 or WP_001195423.1 or EC40522_RS06335) or (EC40522_RS06335 or EC40522_RS02730 or WP_001195423.1)

11. Ketohexokinase, EC 2.7.1.3
   ATP + D-Fructose => ADP + D-Fructose 1-phosphate + H+  (cytosol)
   Genes: EC40522_RS02470

12. D-Fructose 1-Phosphate D-Glyceraldehyde-3-Phosphate-Lyase, EC 4.1.2.13
   D-Fructose 1-phosphate <=> Dihydroxyacetone phosphate + D-Glyceraldehyde  (cytosol)
   Genes: EC40522_RS05195

13. L-fuculose 1-phosphate aldolase, EC 4.1.2.17
   L-Fuculose 1-phosphate <=> Dihydroxyacetone phosphate + (S)-lactaldehyde  (cytosol)
   Genes: EC40522_RS05825 or EC40522_RS09170

14. Rhamnulose-1-phosphate aldolase, EC 4.1.2.19
   L-Rhamnulose 1-phosphate <=> Dihydroxyacetone phosphate + (S)-lactaldehyde  (cytosol)
   Genes: WP_001179751.1 or EC40522_RS02095

15. Triokinase, EC 2.7.1.28
   ATP + D-Glyceraldehyde => ADP + Glyceraldehyde 3-phosphate + H+  (cytosol)
   Genes: WP_001315307.1 or EC40522_RS14310

16. alpha-D-mannosyl-3-phosphoglycerate phosphohydrolase
   2-(alpha-D-Mannosyl)-3-phosphoglycerate + H2O <=> H+ + 2(alpha-D-Mannosyl)-D-glycerate + phosphate  (cytosol)
   Genes: WP_001344790.1

17. ATP:erythritol 4-phosphotransferase
   ATP + Erythritol <=> ADP + D-Erythritol 4-phosphate  (cytosol)
   Genes: WP_000136788.1 or EC40522_RS02220

18. Fructose-2, 6-Bisphosphate 2-Phosphatase, EC 3.1.3.46
   beta-D-fructofuranose 2,6-bisphosphate(4-) + H2O => D-Fructose 6-phosphate + phosphate  (cytosol)
   Genes: EC40522_RS24150

19. L-fucose isomerase, EC 5.3.1.25
   L-fucose <=> L-fuculose  (cytosol)
   Genes: EC40522_RS05815 or WP_000724153.1

20. L-fuculokinase, EC 2.7.1.51
   ATP + L-fuculose => ADP + L-Fuculose 1-phosphate + H+  (cytosol)
   Genes: EC40522_RS05810 or WP_000808376.1

21. Fucokinase, EC 2.7.1.52
   ATP + L-fucose => ADP + L-Fucose 1-phosphate + H+  (cytosol)
   Genes: EC40522_RS19365 or WP_000091263.1

22. Hexokinase (D-Mannose:ATP), EC 2.7.1.1, 2.7.1.7
   ATP + D-Mannose => ADP + H+ + D-Mannose 6-phosphate  (cytosol)

23. Phosphomannomutase, EC 5.4.2.8
   D-Mannose 1-phosphate <=> D-Mannose 6-phosphate  (cytosol)
   Genes: EC40522_RS19950

24. Mannose-1-Phosphate Guanylyltransferase (GDP), EC 2.7.7.22
   GDP + H+ + D-Mannose 1-phosphate => GDP-alpha-D-mannose(2-) + phosphate  (cytosol)
   Genes: EC40522_RS19945 or EC40522_RS19945

25. GDP-D-Mannose Dehydratase, EC 4.2.1.47
   GDP-alpha-D-mannose(2-) => GDP-4-dehydro-6-deoxy-alpha-D-mannose(2-) + H2O  (cytosol)
   Genes: WP_001044796.1 or EC40522_RS19935

26. GDP-L-Fucose Synthase, EC 1.1.1.271
   GDP-4-dehydro-6-deoxy-alpha-D-mannose(2-) + H+ + NADPH => GDP-L-fucose(2-) + NADP+  (cytosol)
   Genes: EC40522_RS19955

27. Alpha-galactosidase (EC 3.2.1.22)
   H2O + mannotriose (beta-1,4) <=> D-Galactose + Melibiose  (cytosol)
   Genes: EC40522_RS08655

28. mannitol 1 phosphatase
   H2O + D-Mannitol 1-phosphate => D-Mannitol + phosphate  (cytosol)
   Genes: EC40522_RS16975

29. L-rhamnose isomerase, EC 5.3.1.14
   L-Rhamnose <=> L-Rhamnulose  (cytosol)
   Genes: (WP_000211513.1 or EC40522_RS02100) or (WP_000211513.1 or EC40522_RS02100)

30. rhamnulokinase, EC 2.7.1.5
   ATP + L-Rhamnulose => ADP + H+ + L-Rhamnulose 1-phosphate  (cytosol)
   Genes: EC40522_RS02105 or WP_000144043.1

31. salicylaldehyde:NAD+ oxidoreductase
   H2O + NAD+ + Salicylaldehyde <=> 2 H+ + NADH + Salicylic acid, o-Hydroxybenzoic acid  (cytosol)
   Genes: WP_000799956.1 or EC40522_RS11360 or WP_001289165.1

32. L-sorbose 1-phosphate reductase, EC 1.1.1.-
   NADPH + L-Sorbose 1-phosphate <=> NADP+ + D-Sorbitol 6-phosphate  (cytosol)
   Genes: WP_000853221.1 or EC40522_RS02705 or WP_000858545.1

33. Xylitol:NADP+ oxidoreductase, EC 1.1.1.179
   NADP+ + xylitol <=> H+ + NADPH + aldehydo-D-xylose  (cytosol)
   Genes: WP_001058807.1

Genes: WP_000621651.1, WP_001300603.1, EC40522_RS01345, WP_001058807.1, WP_001344790.1, WP_001344715.1, WP_000136788.1, EC40522_RS02220, EC40522_RS05195, EC40522_RS24150, EC40522_RS05815, WP_000724153.1, EC40522_RS05810, WP_000808376.1, EC40522_RS05825, EC40522_RS09170, EC40522_RS19365, WP_000091263.1, EC40522_RS19955, WP_001044796.1, EC40522_RS19935, EC40522_RS02470, WP_071524575.1, WP_000645424.1, EC40522_RS00470, EC40522_RS19945, WP_001170683.1, EC40522_RS11815, EC40522_RS08655, EC40522_RS16975, EC40522_RS19950, WP_000211513.1, EC40522_RS02100, EC40522_RS02105, WP_000144043.1, WP_001179751.1, EC40522_RS02095, EC40522_RS02730, WP_001195423.1, EC40522_RS06335, WP_000799956.1, EC40522_RS11360, WP_001289165.1, WP_000853221.1, EC40522_RS02705, WP_000858545.1, WP_001315307.1, EC40522_RS14310, WP_001149576.1, EC40522_RS00295, WP_000790010.1, EC40522_RS02770

Subsystem: Fructose and mannose metabolism